# Nucleotide metabolism - Rickettsia endosymbiont of Cimex lectularius
KEGG pathway rex01232
Organism: Rickettsia endosymbiont of Cimex lectularius (Prokaryotes > Bacteria > Alphaproteobacteria > Rickettsia)
Genes are placed on KEGG's reference pathway by orthology. The organism may not use every step.
Class: Pathway map

Deoxyribonucleotide biosynthesis, ADP/GDP/CDP/UDP => dATP/dGTP/dCTP/dUTP (module M00053, complete in this genome)
1. ADP => dADP. dADP + Thioredoxin disulfide + H2O <=> Thioredoxin + ADP (R02017, EC 1.17.4.1). Catalysed by ribonucleoside-diphosphate reductase alpha chain: LF884_00350; ribonucleoside-diphosphate reductase beta chain: LF884_00355.
2. dADP <=> dATP. ATP + dADP <=> ADP + dATP (R01137, EC 2.7.4.6). Catalysed by nucleoside-diphosphate kinase: ndk (LF884_00115).
3. New starting compound: GDP => dGDP. dGDP + Thioredoxin disulfide + H2O <=> GDP + Thioredoxin (R02019, EC 1.17.4.1). Catalysed by ribonucleoside-diphosphate reductase alpha chain: LF884_00350; ribonucleoside-diphosphate reductase beta chain: LF884_00355.
4. dGDP <=> dGTP. ATP + dGDP <=> ADP + dGTP (R01857, EC 2.7.4.6). Catalysed by nucleoside-diphosphate kinase: ndk.
5. New starting compound: CDP => dCDP. dCDP + Thioredoxin disulfide + H2O <=> Thioredoxin + CDP (R02024, EC 1.17.4.1). Catalysed by ribonucleoside-diphosphate reductase alpha chain: LF884_00350; ribonucleoside-diphosphate reductase beta chain: LF884_00355.
6. dCDP <=> dCTP. ATP + dCDP <=> ADP + dCTP (R02326, EC 2.7.4.6). Catalysed by nucleoside-diphosphate kinase: ndk.
7. New starting compound: UDP <=> dUDP. dUDP + Thioredoxin disulfide + H2O <=> Thioredoxin + UDP (R02018, EC 1.17.4.1). Catalysed by ribonucleoside-diphosphate reductase alpha chain: LF884_00350; ribonucleoside-diphosphate reductase beta chain: LF884_00355.
8. dUDP <=> dUTP. ATP + dUDP <=> ADP + dUTP (R02331, EC 2.7.4.6). Catalysed by nucleoside-diphosphate kinase: ndk.

Pyrimidine deoxyribonucleotide biosynthesis, UDP => dTTP (module M00938, complete in this genome)
1. UDP <=> dUDP. Reaction R02018 (LF884_00350, LF884_00355), as in step 7 of module M00053.
2. dUDP <=> dUTP. Reaction R02331 (ndk), as in step 8 of module M00053.
3. dUTP => dUMP. dUTP + H2O <=> dUMP + Diphosphate (R02100, EC 3.6.1.23). Catalysed by dUTP diphosphatase: dut (LF884_06545).
4. dUMP => dTMP. 5,10-Methylenetetrahydrofolate + dUMP + NADPH + H+ <=> Tetrahydrofolate + dTMP + NADP+ (R06613, EC 2.1.1.148). Catalysed by thymidylate synthase (FAD): thyX (LF884_04125).
5. dTMP => dTDP. ATP + dTMP <=> ADP + dTDP (R02094, EC 2.7.4.9). Catalysed by dTMP kinase: tmk (LF884_03990).
6. dTDP <=> dTTP. ATP + dTDP <=> ADP + dTTP (R02093, EC 2.7.4.6). Catalysed by nucleoside-diphosphate kinase: ndk.

Pyrimidine ribonucleotide biosynthesis, UMP => UDP/UTP,CDP/CTP (module M00052, complete in this genome)
1. UMP <=> UDP. ATP + UMP <=> ADP + UDP (R00158, EC 2.7.4.22). Catalysed by uridylate kinase: pyrH (LF884_06410).
2. UDP <=> UTP. ATP + UDP <=> ADP + UTP (R00156, EC 2.7.4.6). Catalysed by nucleoside-diphosphate kinase: ndk.
3. UTP => CTP. ATP + UTP + Ammonia <=> ADP + Orthophosphate + CTP (R00571, EC 6.3.4.2). Catalysed by CTP synthase: LF884_07515. Alternatively: ATP + UTP + L-Glutamine + H2O <=> ADP + Orthophosphate + CTP + L-Glutamate (R00573, EC 6.3.4.2). Catalysed by CTP synthase: LF884_07515.
4. CTP <=> CDP. ATP + CDP <=> ADP + CTP (R00570, EC 2.7.4.6). Catalysed by nucleoside-diphosphate kinase: ndk.

Adenine ribonucleotide biosynthesis, IMP => ADP,ATP (module M00049, partly present)
1. IMP => N6-(1,2-Dicarboxyethyl)-AMP. Reaction R01135. No gene is listed for this step.
2. N6-(1,2-Dicarboxyethyl)-AMP => AMP. Reaction R01083. No gene is listed for this step.
3. AMP <=> ADP. ATP + AMP <=> 2 ADP (R00127, EC 2.7.4.3). Catalysed by adenylate kinase: LF884_05700.
4. ADP <=> ATP. ATP + NDP <=> ADP + Nucleoside triphosphate (R00331, EC 2.7.4.6). Catalysed by nucleoside-diphosphate kinase: ndk.

Guanine ribonucleotide biosynthesis, IMP => GDP,GTP (module M00050, partly present)
1. IMP => Xanthosine 5'-phosphate. Reaction R01130. No gene is listed for this step.
2. Xanthosine 5'-phosphate => GMP. Reaction R01230 or R01231. No gene is listed for this step.
3. GMP <=> GDP. ATP + GMP <=> ADP + GDP (R00332, EC 2.7.4.8). Catalysed by guanylate kinase: gmk (LF884_06000).
4. GDP <=> GTP. ATP + GDP <=> ADP + GTP (R00330, EC 2.7.4.6). Catalysed by nucleoside-diphosphate kinase: ndk.

Further reactions
Adenosine => Inosine. Adenosine + H2O <=> Inosine + Ammonia (R01560, EC 3.5.4.4). Catalysed by adenosine deaminase: LF884_01790; purine-nucleoside/S-methyl-5'-thioadenosine phosphorylase / adenosine deaminase: pgeF (LF884_07260).
Inosine <=> Hypoxanthine. Inosine + Orthophosphate <=> Hypoxanthine + alpha-D-Ribose 1-phosphate (R01863, EC 2.4.2.1). Catalysed by purine-nucleoside/S-methyl-5'-thioadenosine phosphorylase / adenosine deaminase: pgeF.
Guanosine <=> Guanine. Guanosine + Orthophosphate <=> Guanine + alpha-D-Ribose 1-phosphate (R02147, EC 2.4.2.1). Catalysed by purine-nucleoside/S-methyl-5'-thioadenosine phosphorylase / adenosine deaminase: pgeF.
dGTP => Deoxyguanosine. dGTP + H2O <=> Deoxyguanosine + Triphosphate (R01856, EC 3.1.5.1). Catalysed by dGTPase: LF884_06565.
dGMP <=> dGDP. ATP + dGMP <=> ADP + dGDP (R02090, EC 2.7.4.8). Catalysed by guanylate kinase: gmk.
CMP <=> CDP. ATP + CMP <=> ADP + CDP (R00512, EC 2.7.4.25). Catalysed by CMP/dCMP kinase: cmk (LF884_04480).
dUMP => dUDP. ATP + dUMP <=> ADP + dUDP (R02098, EC 2.7.4.9). Catalysed by dTMP kinase: tmk.
dCMP <=> dCDP. ATP + dCMP <=> ADP + dCDP (R01665, EC 2.7.4.25). Catalysed by CMP/dCMP kinase: cmk.
dCTP => dUTP. dCTP + H2O <=> dUTP + Ammonia (R02325, EC 3.5.4.13). Catalysed by dCTP deaminase: dcd (LF884_01295).
dTTP => dTMP. dTTP + H2O <=> dTMP + Diphosphate (R11323, EC 3.6.1.-). Catalysed by nucleoside triphosphate pyrophosphatase: LF884_06240.
Adenosine <=> Adenine. Adenosine + Orthophosphate <=> Adenine + alpha-D-Ribose 1-phosphate (R01561, EC 2.4.2.1). Catalysed by purine-nucleoside/S-methyl-5'-thioadenosine phosphorylase / adenosine deaminase: pgeF.
UTP => UMP. UTP + H2O <=> UMP + Diphosphate (R00662, EC 3.6.1.-). Catalysed by nucleoside triphosphate pyrophosphatase: LF884_06240.
CTP => CMP. CTP + H2O <=> CMP + Diphosphate (R00515, EC 3.6.1.-). Catalysed by nucleoside triphosphate pyrophosphatase: LF884_06240.
dIDP <=> dITP. ATP + dIDP <=> ADP + dITP (R03530, EC 2.7.4.6). Catalysed by nucleoside-diphosphate kinase: ndk.
IDP <=> ITP. ATP + IDP <=> ADP + ITP (R00722, EC 2.7.4.6). Catalysed by nucleoside-diphosphate kinase: ndk.
dAMP <=> dADP. ATP + dAMP <=> ADP + dADP (R01547, EC 2.7.4.3). Catalysed by adenylate kinase: LF884_05700.
Deoxyadenosine => Deoxyinosine. Deoxyadenosine + H2O <=> Deoxyinosine + Ammonia (R02556, EC 3.5.4.4). Catalysed by adenosine deaminase: LF884_01790.

Modules complete in this genome
Pyrimidine ribonucleotide biosynthesis, UMP => UDP/UTP,CDP/CTP (M00052)
Deoxyribonucleotide biosynthesis, ADP/GDP/CDP/UDP => dATP/dGTP/dCTP/dUTP (M00053)
Pyrimidine deoxyribonucleotide biosynthesis, UDP => dTTP (M00938)
